G_Methionine metabolism;Urea cycle and metabolism of amino groups in an organism or community that the file does not name
Subsystem of H. lacustris v0.0.1 (asaldivar93/haematococcus_lacustris), a genome-scale metabolic model of an organism or community that the file does not name. It holds 4 reactions and 3 genes.

1. S-adenosyl-L-methionine carboxy-lyase (AMCL)
   S-Adenosyl-L-methionine + H+ -> S-Adenosylmethioninamine + CO2  (cytoplasm)
   Genes: KAJ9534623.1

2. S-adenosylmethioninamine:putrescine 3-aminopropyltransferase (APAPT)
   S-Adenosylmethioninamine + Putrescine -> 5-Methylthioadenosine + H+ + Spermidine  (cytoplasm)
   Genes: KAJ9518554.1

3. methylthioadenosine nucleosidase - adenosylhomocysteine nucleosidase (MTAN), EC 3.2.2.16, 3.2.2.9
   5-Methylthioadenosine + H2O -> 5-Methylthio-D-ribose + Adenine  (cytoplasm)
   Genes: KAJ9525928.1

4. S-adenosylmethioninamine:putrescine 3-aminopropyltransferase, mitochondria (APAPTm), EC 2.5.1.16
   S-Adenosylmethioninamine + Putrescine -> 5-Methylthioadenosine + H+ + Spermidine  (mitochondrion)
   Genes: KAJ9518554.1

Genes: KAJ9534623.1, KAJ9518554.1, KAJ9525928.1